Path2Models BMID000000142699: beta-Alanine metabolism
Organism: Helicobacter pylori Shi112
3 reactions and 3 genes.
The model assigns no subsystems; reactions are grouped by the KEGG pathway of their KEGG reaction, so a group may be only a fragment of its pathway. Arrows are two-way because the pipeline did not curate directions.

1. S-adenosylmethioninamine:spermidine 3-aminopropyltransferase, EC 2.5.1.16, 2.5.1.22
   H(+) + 5'-S-methyl-5'-thioadenosine + spermine(4+) ⇌ spermidine(3+) + S-adenosylmethioninaminium  (intracellular)
   Genes: HPSH112_02825

2. (R)-Pantoate:beta-alanine ligase (AMP-forming), EC 6.3.2.1
   H(+) + diphosphate(3-) + AMP + (R)-pantothenate ⇌ beta-alanine zwitterion + ATP + (R)-pantoate  (intracellular)
   Genes: HPSH112_00030

3. L-aspartate 1-carboxy-lyase (beta-alanine-forming), EC 4.1.1.11, 4.1.1.15
   H(+) + L-aspartate(1-) ⇌ CO(2) + beta-alanine zwitterion  (intracellular)
   Genes: HPSH112_00165

Genes: HPSH112_02825, HPSH112_00030, HPSH112_00165